Pathway: Microbial metabolism in diverse environments - Paenibacillus mucilaginosus K02 (part 2 of 2)
KEGG pathway pmw01120
Organism: Paenibacillus mucilaginosus K02 (Prokaryotes > Bacteria > Bacilli > Paenibacillus)
Genes are placed on KEGG's reference pathway by orthology. The organism may not use every step.

Further reactions:
* Porphobilinogen <=> Hydroxymethylbilane. 4 Porphobilinogen + H2O <=> Hydroxymethylbilane + 4 Ammonia (R00084, EC 2.5.1.61). Catalysed by hydroxymethylbilane synthase: B2K_30875.
* Hydroxymethylbilane <=> Uroporphyrinogen III. Hydroxymethylbilane <=> Uroporphyrinogen III + H2O (R03165, EC 4.2.1.75). Catalysed by uroporphyrinogen-III synthase: B2K_32800; uroporphyrinogen III methyltransferase / synthase: B2K_30870.
* Uroporphyrinogen III <=> Precorrin 2. 2 S-Adenosyl-L-methionine + Uroporphyrinogen III <=> 2 S-Adenosyl-L-homocysteine + Precorrin 2 (R03194, EC 2.1.1.107). Catalysed by uroporphyrinogen III methyltransferase / synthase: B2K_30870.
* 3-Phospho-D-glycerate <=> 3-Phosphonooxypyruvate. 3-Phospho-D-glycerate + NAD+ <=> 3-Phosphonooxypyruvate + NADH + H+ (R01513, EC 1.1.1.95). Catalysed by D-3-phosphoglycerate dehydrogenase / 2-oxoglutarate reductase: B2K_15150.
* Glycerone phosphate <=> Methylglyoxal. Glycerone phosphate <=> Methylglyoxal + Orthophosphate (R01016, EC 4.2.3.3). Catalysed by methylglyoxal synthase: B2K_15500.
* D-Ribose 5-phosphate <=> 5-Phospho-alpha-D-ribose 1-diphosphate. ATP + D-Ribose 5-phosphate <=> AMP + 5-Phospho-alpha-D-ribose 1-diphosphate (R01049, EC 2.7.6.1). Catalysed by ribose-phosphate pyrophosphokinase: B2K_00935, B2K_22960.
* D-Lysine <=> 6-Amino-2-oxohexanoate. D-Lysine + 2-Oxo acid <=> 6-Amino-2-oxohexanoate + D-Amino acid (R02851, EC 2.6.1.21). Catalysed by D-alanine transaminase: B2K_10090.
* L-Serine <=> O-Acetyl-L-serine. L-Serine + Acetyl-CoA <=> O-Acetyl-L-serine + CoA (R00586, EC 2.3.1.30). Catalysed by serine O-acetyltransferase: B2K_20405, B2K_23110, B2K_35775.
* Hydrogen sulfide + O-Acetyl-L-serine <=> Acetate + L-Cysteine. O-Acetyl-L-serine + Hydrogen sulfide <=> L-Cysteine + Acetate (R00897, EC 2.5.1.47). Catalysed by cysteine synthase: B2K_25660, B2K_32460, B2K_35885.
* L-Serine <=> 5,10-Methylenetetrahydromethanopterin. L-Serine + 5,6,7,8-Tetrahydromethanopterin <=> 5,10-Methylenetetrahydromethanopterin + Glycine + H2O (R09099, EC 2.1.2.1). Catalysed by glycine hydroxymethyltransferase: glyA.
* 2-Phospho-D-glycerate <=> 3-Phospho-D-glycerate (R01518, EC 5.4.2.11, 5.4.2.12). Catalysed by 2,3-bisphosphoglycerate-dependent phosphoglycerate mutase: B2K_01555, B2K_17570; 2,3-bisphosphoglycerate-independent phosphoglycerate mutase: B2K_01020; 2,3-bisphosphoglycerate-dependent phosphoglycerate mutase: B2K_15430, B2K_29365.
* alpha-D-Glucose 6-phosphate <=> beta-D-Fructose 6-phosphate (R02740, EC 5.3.1.9). Catalysed by glucose-6-phosphate isomerase: pgi.
* 4-Hydroxybenzoate <=> Phenol. 4-Hydroxybenzoate <=> Phenol + CO2 (R01238, EC 4.1.1.61). Catalysed by flavin prenyltransferase: B2K_15340.
* 2,3-Dihydroxytoluene <=> 2-Hydroxy-6-keto-2,4-heptadienoate. 2,3-Dihydroxytoluene + Oxygen <=> 2-Hydroxy-6-keto-2,4-heptadienoate (R04089, EC 1.13.11.2). Catalysed by catechol 2,3-dioxygenase: B2K_34140.
* S-(Hydroxymethyl)glutathione <=> S-Formylglutathione. S-(Hydroxymethyl)glutathione + NAD+ <=> S-Formylglutathione + NADH + H+ (R06983, EC 1.1.1.284). Catalysed by S-(hydroxymethyl)glutathione dehydrogenase / alcohol dehydrogenase: B2K_03685, B2K_24895, B2K_25720.
* D-Gluconic acid <=> 6-Phospho-D-gluconate. ATP + D-Gluconic acid <=> ADP + 6-Phospho-D-gluconate (R01737, EC 2.7.1.12). Catalysed by gluconokinase: B2K_03670, B2K_27465.
* D-Gluconic acid <=> 2-Keto-D-gluconic acid. D-Gluconic acid + NADP+ <=> 2-Keto-D-gluconic acid + NADPH + H+ (R01739, EC 1.1.1.215). Catalysed by glyoxylate/hydroxypyruvate/2-ketogluconate reductase: B2K_16840.
* 2-Dehydro-3-deoxy-D-gluconate <=> (4S)-4,6-Dihydroxy-2,5-dioxohexanoate. 2-Dehydro-3-deoxy-D-gluconate + NAD+ <=> (4S)-4,6-Dihydroxy-2,5-dioxohexanoate + NADH + H+ (R01542, EC 1.1.1.127). Catalysed by 2-dehydro-3-deoxy-D-gluconate 5-dehydrogenase: B2K_02560, B2K_19560.
* L-Aspartate 4-semialdehyde <=> (2S,4S)-4-Hydroxy-2,3,4,5-tetrahydrodipicolinate. L-Aspartate 4-semialdehyde + Pyruvate <=> (2S,4S)-4-Hydroxy-2,3,4,5-tetrahydrodipicolinate + H2O (R10147, EC 4.3.3.7). Catalysed by 4-hydroxy-tetrahydrodipicolinate synthase: B2K_21350, B2K_21610, B2K_22135, B2K_26400, B2K_30055.
* L-2,4-Diaminobutanoate <=> 1,3-Diaminopropane. L-2,4-Diaminobutanoate <=> 1,3-Diaminopropane + CO2 (R07650, EC 4.1.1.86). Catalysed by L-2,4-diaminobutyrate decarboxylase: B2K_33600.
* 3-Hydroxypimeloyl-CoA <=> 3-Oxopimeloyl-CoA. 3-Hydroxypimeloyl-CoA + NAD+ <=> 3-Oxopimeloyl-CoA + NADH + H+ (R05305, EC 1.1.1.35). Catalysed by 3-hydroxyacyl-CoA dehydrogenase: B2K_28975.
* 3-Oxopimeloyl-CoA <=> Glutaryl-CoA. 3-Oxopimeloyl-CoA + CoA <=> Glutaryl-CoA + Acetyl-CoA (R05586, EC 2.3.1.16). Catalysed by acetyl-CoA acyltransferase: B2K_28970.
* D-Tagaturonate <=> D-Fructuronate (R11624, EC 5.1.2.7). Catalysed by tagaturonate epimerase: B2K_14420.
* Xanthine <=> Urate. Xanthine + NAD+ + H2O <=> Urate + NADH + H+ (R02103, EC 1.17.1.4). Catalysed by xanthine dehydrogenase molybdenum-binding subunit: B2K_17810; xanthine dehydrogenase FAD-binding subunit: B2K_17805; xanthine dehydrogenase iron-sulfur-binding subunit: B2K_17815.
* Urate <=> 5-Hydroxyisourate. Urate + Oxygen + H2O <=> 5-Hydroxyisourate + Hydrogen peroxide (R02106, EC 1.7.3.3). Catalysed by urate oxidase / 2-oxo-4-hydroxy-4-carboxy-5-ureidoimidazoline decarboxylase: B2K_17880.
* 5-Hydroxyisourate <=> 5-Hydroxy-2-oxo-4-ureido-2,5-dihydro-1H-imidazole-5-carboxylate. 5-Hydroxyisourate + H2O <=> 5-Hydroxy-2-oxo-4-ureido-2,5-dihydro-1H-imidazole-5-carboxylate (R06601, EC 3.5.2.17). Catalysed by 5-hydroxyisourate hydrolase: B2K_17885.
* 5-Hydroxy-2-oxo-4-ureido-2,5-dihydro-1H-imidazole-5-carboxylate <=> (S)-Allantoin. 5-Hydroxy-2-oxo-4-ureido-2,5-dihydro-1H-imidazole-5-carboxylate <=> (S)-Allantoin + CO2 (R06604, EC 4.1.1.97). Catalysed by urate oxidase / 2-oxo-4-hydroxy-4-carboxy-5-ureidoimidazoline decarboxylase: B2K_17880.
* (S)-Allantoin <=> Allantoate. (S)-Allantoin + H2O <=> Allantoate (R02425, EC 3.5.2.5). Catalysed by allantoinase: B2K_17890.
* Urea <=> HCO3- + Ammonia. Urea + 2 H2O <=> HCO3- + 2 Ammonia (R13420, EC 3.5.1.5). Catalysed by urease subunit alpha: ureC (B2K_05560); urease subunit beta: B2K_05555; urease subunit gamma: B2K_05550.
* Ammonia <=> L-Glutamine. ATP + L-Glutamate + Ammonia <=> ADP + Orthophosphate + L-Glutamine (R00253, EC 6.3.1.2). Catalysed by glutamine synthetase: B2K_15950, B2K_32205.
* Allantoate <=> (S)-Ureidoglycine. Allantoate + H2O <=> (S)-Ureidoglycine + Ammonia + CO2 (R02423, EC 3.5.3.9). Catalysed by allantoate deiminase: B2K_13820, B2K_17895.
* 1,3,7-Trimethyluric acid <=> 3,6,8-Trimethylallantoin. 1,3,7-Trimethyluric acid + Oxygen + 2 H2O <=> 3,6,8-Trimethylallantoin + CO2 + Hydrogen peroxide (R07981, EC 1.7.3.3). Catalysed by urate oxidase / 2-oxo-4-hydroxy-4-carboxy-5-ureidoimidazoline decarboxylase: B2K_17880.
* Acrylic acid <=> Acrylamide. Acrylic acid + Ammonia <=> Acrylamide + H2O (R05551, EC 3.5.1.4). Catalysed by amidase: B2K_12500, B2K_18680, B2K_34005.
* 3'-Phosphoadenylyl sulfate <=> Adenylyl sulfate. 3'-Phosphoadenylyl sulfate + H2O <=> Adenylyl sulfate + Orthophosphate (R00508, EC 3.1.3.7). Catalysed by bifunctional oligoribonuclease and PAP phosphatase NrnA: B2K_26460.
* O-Succinyl-L-homoserine + Hydrogen sulfide <=> L-Homocysteine + Succinate (R01288, EC 2.5.1.48). Catalysed by cystathionine gamma-synthase: B2K_32295.
* Thiosulfate <=> Sulfite. Thiosulfate + Cyanide ion <=> Sulfite + Thiocyanate (R01931, EC 2.8.1.1). Catalysed by thiosulfate/3-mercaptopyruvate sulfurtransferase: B2K_22645, B2K_36330.
* D-Glucose 1-phosphate <=> UDP-glucose. UTP + D-Glucose 1-phosphate <=> Diphosphate + UDP-glucose (R00289, EC 2.7.7.9). Catalysed by UTP--glucose-1-phosphate uridylyltransferase: B2K_04250, B2K_27215, B2K_32120, B2K_32175.
* UDP-glucose <=> UDP-glucuronate. UDP-glucose + H2O + 2 NAD+ <=> UDP-glucuronate + 2 NADH + 2 H+ (R00286, EC 1.1.1.22). Catalysed by UDPglucose 6-dehydrogenase: B2K_04305, B2K_32090.
* Ethanol <=> Acetaldehyde. Ethanol + NADP+ <=> Acetaldehyde + NADPH + H+ (R00746, EC 1.1.1.2). Catalysed by alcohol dehydrogenase (NADP+): B2K_17455, B2K_20670.
* Ethanol <=> Acetaldehyde. Ethanol + NAD+ <=> Acetaldehyde + NADH + H+ (R00754, EC 1.1.1.1). Catalysed by S-(hydroxymethyl)glutathione dehydrogenase / alcohol dehydrogenase: B2K_03685, B2K_24895, B2K_25720; acetaldehyde dehydrogenase / alcohol dehydrogenase: B2K_08885.
* D-Fructose 1-phosphate <=> Glycerone phosphate. D-Fructose 1-phosphate <=> Glycerone phosphate + D-Glyceraldehyde (R02568, EC 4.1.2.13). Catalysed by fructose-bisphosphate aldolase, class II: B2K_29180, B2K_36220.
* alpha-D-Glucose <=> beta-D-Glucose (R01602, EC 5.1.3.3). Catalysed by aldose 1-epimerase: B2K_05285, B2K_14075, B2K_20095.
* beta-D-Glucose <=> D-Glucono-1,5-lactone. beta-D-Glucose + NAD+ <=> D-Glucono-1,5-lactone + NADH + H+ (R01520, EC 1.1.1.47). Catalysed by glucose 1-dehydrogenase: B2K_13305.
* beta-D-Glucose <=> D-Glucono-1,5-lactone. beta-D-Glucose + NADP+ <=> D-Glucono-1,5-lactone + NADPH + H+ (R01521, EC 1.1.1.47). Catalysed by glucose 1-dehydrogenase: B2K_13305.
* beta-D-Glucose <=> beta-D-Glucose 6-phosphate. ATP + beta-D-Glucose <=> ADP + beta-D-Glucose 6-phosphate (R01600, EC 2.7.1.2). Catalysed by glucokinase: B2K_00960, B2K_09240, B2K_29685.
* alpha-D-Glucose <=> alpha-D-Glucose 6-phosphate. ATP + alpha-D-Glucose <=> ADP + alpha-D-Glucose 6-phosphate (R01786, EC 2.7.1.2). Catalysed by glucokinase: B2K_00960, B2K_09240, B2K_29685.
* D-Glucose 1-phosphate <=> alpha-D-Glucose 6-phosphate (R00959, EC 5.4.2.2). Catalysed by phosphoglucomutase: B2K_00385.
* Butanal <=> Butanoyl-CoA. Butanal + CoA + NAD+ <=> Butanoyl-CoA + NADH + H+ (R01172, EC 1.2.1.10). Catalysed by acetaldehyde dehydrogenase / alcohol dehydrogenase: B2K_08885.
* myo-Inositol <=> 2,4,6/3,5-Pentahydroxycyclohexanone. myo-Inositol + NAD+ <=> 2,4,6/3,5-Pentahydroxycyclohexanone + NADH + H+ (R01183, EC 1.1.1.18). Catalysed by myo-inositol 2-dehydrogenase / D-chiro-inositol 1-dehydrogenase: B2K_29175.
* 2,4,6/3,5-Pentahydroxycyclohexanone <=> 3D-3,5/4-Trihydroxycyclohexane-1,2-dione. 2,4,6/3,5-Pentahydroxycyclohexanone <=> 3D-3,5/4-Trihydroxycyclohexane-1,2-dione + H2O (R02782, EC 4.2.1.44). Catalysed by inosose dehydratase: B2K_29195.
* 3D-3,5/4-Trihydroxycyclohexane-1,2-dione <=> 5-Deoxy-D-glucuronate. 3D-3,5/4-Trihydroxycyclohexane-1,2-dione + H2O <=> 5-Deoxy-D-glucuronate (R08603, EC 3.7.1.22). Catalysed by 3D-(3,5/4)-trihydroxycyclohexane-1,2-dione acylhydrolase (decyclizing): B2K_29200.
* 5-Deoxy-D-glucuronate <=> 2-Deoxy-5-keto-D-gluconic acid (R08503, EC 5.3.1.30). Catalysed by 5-deoxy-glucuronate isomerase: B2K_11305.
* 2-Deoxy-5-keto-D-gluconic acid <=> 2-Deoxy-5-keto-D-gluconic acid 6-phosphate. 2-Deoxy-5-keto-D-gluconic acid + ATP <=> 2-Deoxy-5-keto-D-gluconic acid 6-phosphate + ADP (R05661, EC 2.7.1.92). Catalysed by 5-dehydro-2-deoxygluconokinase: B2K_11310, B2K_29190.
* D-Glucuronate <=> D-Fructuronate (R01482, EC 5.3.1.12). Catalysed by glucuronate isomerase: B2K_27020.
* L-Homoserine <=> O-Phospho-L-homoserine. ATP + L-Homoserine <=> ADP + O-Phospho-L-homoserine (R01771, EC 2.7.1.39). Catalysed by homoserine kinase: B2K_30680; homoserine kinase type II: B2K_27635.
* O-Phospho-L-homoserine <=> L-Threonine. O-Phospho-L-homoserine + H2O <=> L-Threonine + Orthophosphate (R01466, EC 4.2.3.1). Catalysed by threonine synthase: B2K_07050, B2K_15685, B2K_32755.
* L-Homoserine <=> L-Aspartate 4-semialdehyde. L-Homoserine + NAD+ <=> L-Aspartate 4-semialdehyde + NADH + H+ (R01773, EC 1.1.1.3). Catalysed by homoserine dehydrogenase: B2K_30685.
* L-Homoserine <=> L-Aspartate 4-semialdehyde. L-Homoserine + NADP+ <=> L-Aspartate 4-semialdehyde + NADPH + H+ (R01775, EC 1.1.1.3). Catalysed by homoserine dehydrogenase: B2K_30685.
* L-Homoserine <=> O-Succinyl-L-homoserine. Succinyl-CoA + L-Homoserine <=> CoA + O-Succinyl-L-homoserine (R01777, EC 2.3.1.46). Catalysed by homoserine O-succinyltransferase/O-acetyltransferase: B2K_32300.
* Pectin <=> Pectate. Pectin + n H2O <=> n Methanol + Pectate (R02362, EC 3.1.1.11). Catalysed by pectinesterase: B2K_07045, B2K_29710, B2K_34060.
* Pectate <=> 4-(4-Deoxy-alpha-D-gluc-4-enuronosyl)-D-galacturonate. Pectate <=> 4-(4-Deoxy-alpha-D-gluc-4-enuronosyl)-D-galacturonate + Pectate (R02361, EC 4.2.2.2). Catalysed by pectate lyase: B2K_01955, B2K_03885, B2K_05465, B2K_21125; pectate lyase C: B2K_01935.
* L-Rhamnose <=> L-Rhamnulose (R02437, EC 5.3.1.14). Catalysed by L-rhamnose isomerase / sugar isomerase: B2K_29510.
* L-Rhamnulose <=> L-Rhamnulose 1-phosphate. ATP + L-Rhamnulose <=> ADP + L-Rhamnulose 1-phosphate (R03014, EC 2.7.1.5). Catalysed by rhamnulokinase: B2K_29505.
* (S)-Lactate <=> Pyruvate. (S)-Lactate + NAD+ <=> Pyruvate + NADH + H+ (R00703, EC 1.1.1.27). Catalysed by L-lactate dehydrogenase: B2K_05475, B2K_24090.
* 2,4-Diketo-3-deoxy-L-fuconate <=> (S)-Lactate. 2,4-Diketo-3-deoxy-L-fuconate + H2O <=> (S)-Lactate + Pyruvate (R10691, EC 3.7.1.26). Catalysed by 2,4-didehydro-3-deoxy-L-rhamnonate hydrolase: B2K_01270.
* 4-Hydroxyphenylacetate <=> 3,4-Dihydroxyphenylacetate. 4-Hydroxyphenylacetate + Oxygen + NADH + H+ <=> 3,4-Dihydroxyphenylacetate + NAD+ + H2O (R02698, EC 1.14.14.9). Catalysed by 4-hydroxyphenylacetate 3-monooxygenase: B2K_22570.
* N-Succinyl-LL-2,6-diaminoheptanedioate <=> LL-2,6-Diaminoheptanedioate. N-Succinyl-LL-2,6-diaminoheptanedioate + H2O <=> Succinate + LL-2,6-Diaminoheptanedioate (R02734, EC 3.5.1.18). Catalysed by succinyl-diaminopimelate desuccinylase: B2K_19470.
* LL-2,6-Diaminoheptanedioate <=> meso-2,6-Diaminoheptanedioate (R02735, EC 5.1.1.7). Catalysed by diaminopimelate epimerase: B2K_27175.
* meso-2,6-Diaminoheptanedioate <=> L-Lysine. meso-2,6-Diaminoheptanedioate <=> L-Lysine + CO2 (R00451, EC 4.1.1.20). Catalysed by diaminopimelate decarboxylase: B2K_15040, B2K_23215.
* L-Fucose <=> L-Fuculose (R03163, EC 5.3.1.25, 5.3.1.3). Catalysed by L-fucose/D-arabinose isomerase: fucI (B2K_21345).
* L-Fuculose 1-phosphate <=> (S)-Lactaldehyde + Glycerone phosphate. L-Fuculose 1-phosphate <=> Glycerone phosphate + (S)-Lactaldehyde (R02262, EC 4.1.2.17). Catalysed by L-fuculose-phosphate aldolase: B2K_29530.
* D-Fructose <=> D-Fructose 1-phosphate. Protein N(pi)-phospho-L-histidine + D-Fructose <=> Protein histidine + D-Fructose 1-phosphate (R03232, EC 2.7.1.202). Catalysed by fructose PTS system EIIA component: B2K_06650; fructose PTS system EIIBC or EIIC component: B2K_06645.
* 2-Carboxy-2,5-dihydro-5-oxofuran-2-acetate <=> 2-Oxo-2,3-dihydrofuran-5-acetate. 2-Carboxy-2,5-dihydro-5-oxofuran-2-acetate <=> 2-Oxo-2,3-dihydrofuran-5-acetate + CO2 (R03470, EC 4.1.1.44). Catalysed by 4-carboxymuconolactone decarboxylase: B2K_13770, B2K_13775.
* D-Allose 6-phosphate <=> D-Allulose 6-phosphate (R09030, EC 5.3.1.6). Catalysed by ribose 5-phosphate isomerase B: B2K_00180.
* 7-Methyl-3-oxo-6-octenoyl-CoA <=> 5-Methylhex-4-enoyl-CoA + Acetyl-CoA. 7-Methyl-3-oxo-6-octenoyl-CoA + CoA <=> 5-Methylhex-4-enoyl-CoA + Acetyl-CoA (R08091, EC 2.3.1.16). Catalysed by acetyl-CoA acyltransferase: B2K_28970.
* 5-Methyl-3-oxo-4-hexenoyl-CoA <=> 3-Methylcrotonyl-CoA. 5-Methyl-3-oxo-4-hexenoyl-CoA + CoA <=> 3-Methylcrotonyl-CoA + Acetyl-CoA (R08095, EC 2.3.1.16). Catalysed by acetyl-CoA acyltransferase: B2K_28970.
* 2-Aminoethylphosphonate <=> Phosphonoacetaldehyde. 2-Aminoethylphosphonate + Pyruvate <=> Phosphonoacetaldehyde + L-Alanine (R04152, EC 2.6.1.37). Catalysed by 2-aminoethylphosphonate-pyruvate transaminase: B2K_03970.
* O-Phospho-L-serine <=> 3-Phosphonooxypyruvate. O-Phospho-L-serine + 2-Oxoglutarate <=> 3-Phosphonooxypyruvate + L-Glutamate (R04173, EC 2.6.1.52). Catalysed by phosphoserine aminotransferase: B2K_31995.
* 2,3,4,5-Tetrahydrodipicolinate <=> (2S,4S)-4-Hydroxy-2,3,4,5-tetrahydrodipicolinate. 2,3,4,5-Tetrahydrodipicolinate + NAD+ + H2O <=> (2S,4S)-4-Hydroxy-2,3,4,5-tetrahydrodipicolinate + NADH + H+ (R04198, EC 1.17.1.8). Catalysed by 4-hydroxy-tetrahydrodipicolinate reductase: B2K_15495.
* 2,3,4,5-Tetrahydrodipicolinate <=> (2S,4S)-4-Hydroxy-2,3,4,5-tetrahydrodipicolinate. 2,3,4,5-Tetrahydrodipicolinate + NADP+ + H2O <=> (2S,4S)-4-Hydroxy-2,3,4,5-tetrahydrodipicolinate + NADPH + H+ (R04199, EC 1.17.1.8). Catalysed by 4-hydroxy-tetrahydrodipicolinate reductase: B2K_15495.
* Protoanemonin <=> cis-Acetylacrylate. Protoanemonin + H2O <=> cis-Acetylacrylate (R05510, EC 3.1.1.45). Catalysed by carboxymethylenebutenolidase: B2K_29035.
* N-Succinyl-LL-2,6-diaminoheptanedioate <=> N-Succinyl-2-L-amino-6-oxoheptanedioate. N-Succinyl-LL-2,6-diaminoheptanedioate + 2-Oxoglutarate <=> N-Succinyl-2-L-amino-6-oxoheptanedioate + L-Glutamate (R04475, EC 2.6.1.17). Catalysed by acetylornithine/N-succinyldiaminopimelate aminotransferase: argD (B2K_00620).
* cis-4-Carboxymethylenebut-2-en-4-olide <=> 2-Maleylacetate. cis-4-Carboxymethylenebut-2-en-4-olide + H2O <=> 2-Maleylacetate (R03893, EC 3.1.1.45). Catalysed by carboxymethylenebutenolidase: B2K_29035.
* 3-Sulfocatechol <=> 2-Hydroxymuconate. 3-Sulfocatechol + Oxygen + H2O <=> 2-Hydroxymuconate + Sulfite (R07795, EC 1.13.11.2). Catalysed by catechol 2,3-dioxygenase: B2K_34140.
* Parathion <=> Paraoxon. Parathion + [Reduced NADPH---hemoprotein reductase] + Oxygen <=> Paraoxon + [Oxidized NADPH---hemoprotein reductase] + Sulfur + H2O (R05259, EC 1.14.14.1). Catalysed by cytochrome P450 / NADPH-cytochrome P450 reductase: B2K_06870.
* 1,2-Dichloroethane <=> 2-Chloroethanol. 1,2-Dichloroethane + H2O <=> 2-Chloroethanol + Hydrochloric acid (R05284, EC 3.8.1.5). Catalysed by haloalkane dehalogenase: B2K_22145.
* Chloroacetaldehyde <=> Chloroacetic acid. Chloroacetaldehyde + NAD+ + H2O <=> Chloroacetic acid + NADH + H+ (R05286, EC 1.2.1.3). Catalysed by aldehyde dehydrogenase (NAD+): B2K_06680, B2K_14470.
* trans-1,3-Dichloropropene <=> trans-3-Chloro-2-propene-1-ol. trans-1,3-Dichloropropene + H2O <=> trans-3-Chloro-2-propene-1-ol + Hydrochloric acid (R05367, EC 3.8.1.5). Catalysed by haloalkane dehalogenase: B2K_22145.
* trans-3-Chloro-2-propene-1-ol <=> trans-3-Chloroallyl aldehyde. trans-3-Chloro-2-propene-1-ol + NAD+ <=> trans-3-Chloroallyl aldehyde + NADH + H+ (R05233, EC 1.1.1.1). Catalysed by S-(hydroxymethyl)glutathione dehydrogenase / alcohol dehydrogenase: B2K_03685, B2K_24895, B2K_25720; acetaldehyde dehydrogenase / alcohol dehydrogenase: B2K_08885.
* trans-3-Chloroallyl aldehyde <=> trans-3-Chloroacrylic acid. trans-3-Chloroallyl aldehyde + H2O <=> trans-3-Chloroacrylic acid + 2 H+ (R05237, EC 1.2.1.3). Catalysed by aldehyde dehydrogenase (NAD+): B2K_06680, B2K_14470.
* cis-1,3-Dichloropropene <=> cis-3-Chloro-2-propene-1-ol. cis-1,3-Dichloropropene + H2O <=> cis-3-Chloro-2-propene-1-ol + Hydrochloric acid (R05368, EC 3.8.1.5). Catalysed by haloalkane dehalogenase: B2K_22145.
* cis-3-Chloro-2-propene-1-ol <=> cis-3-Chloroallyl aldehyde. cis-3-Chloro-2-propene-1-ol + NAD+ <=> cis-3-Chloroallyl aldehyde + NADH + H+ (R05234, EC 1.1.1.1). Catalysed by S-(hydroxymethyl)glutathione dehydrogenase / alcohol dehydrogenase: B2K_03685, B2K_24895, B2K_25720; acetaldehyde dehydrogenase / alcohol dehydrogenase: B2K_08885.
* cis-3-Chloroallyl aldehyde <=> cis-3-Chloroacrylic acid. cis-3-Chloroallyl aldehyde + H2O <=> cis-3-Chloroacrylic acid + 2 H+ (R05238, EC 1.2.1.3). Catalysed by aldehyde dehydrogenase (NAD+): B2K_06680, B2K_14470.
* 1,3,4,6-Tetrachloro-1,4-cyclohexadiene <=> 2,4,5-Trichloro-2,5-cyclohexadiene-1-ol. 1,3,4,6-Tetrachloro-1,4-cyclohexadiene + H2O <=> 2,4,5-Trichloro-2,5-cyclohexadiene-1-ol + Hydrochloric acid (R05369, EC 3.8.1.5). Catalysed by haloalkane dehalogenase: B2K_22145.
* 2,4,5-Trichloro-2,5-cyclohexadiene-1-ol <=> 2,5-Dichloro-2,5-cyclohexadiene-1,4-diol. 2,4,5-Trichloro-2,5-cyclohexadiene-1-ol + H2O <=> 2,5-Dichloro-2,5-cyclohexadiene-1,4-diol + Hydrochloric acid (R05370, EC 3.8.1.5). Catalysed by haloalkane dehalogenase: B2K_22145.
* 3-Vinylcatechol <=> 2-Hydroxy-6-oxoocta-2,4,7-trienoate. 3-Vinylcatechol + Oxygen <=> 2-Hydroxy-6-oxoocta-2,4,7-trienoate (R05404, EC 1.13.11.2). Catalysed by catechol 2,3-dioxygenase: B2K_34140.
* Benzoylacetyl-CoA <=> Benzoyl-CoA. Benzoylacetyl-CoA + CoA <=> Benzoyl-CoA + Acetyl-CoA (R05506, EC 2.3.1.16). Catalysed by acetyl-CoA acyltransferase: B2K_28970.
* Phenylpropanoate <=> cis-3-(Carboxy-ethyl)-3,5-cyclo-hexadiene-1,2-diol. Phenylpropanoate + Oxygen + NADH + H+ <=> cis-3-(Carboxy-ethyl)-3,5-cyclo-hexadiene-1,2-diol + NAD+ (R06782, EC 1.14.12.19). Catalysed by 3-phenylpropionate/trans-cinnamate dioxygenase ferredoxin component: B2K_20075.
* 4-Chlorocatechol <=> 5-Chloro-2-hydroxymuconic semialdehyde. 4-Chlorocatechol + Oxygen <=> 5-Chloro-2-hydroxymuconic semialdehyde (R05406, EC 1.13.11.2). Catalysed by catechol 2,3-dioxygenase: B2K_34140.
* cis-2-Chloro-4-carboxymethylenebut-2-en-1,4-olide <=> 2-Chloromaleylacetate. cis-2-Chloro-4-carboxymethylenebut-2-en-1,4-olide + H2O <=> 2-Chloromaleylacetate (R05511, EC 3.1.1.45). Catalysed by carboxymethylenebutenolidase: B2K_29035.
* trans-4-Carboxymethylenebut-2-en-4-olide <=> 2-Maleylacetate. trans-4-Carboxymethylenebut-2-en-4-olide + H2O <=> 2-Maleylacetate (R06838, EC 3.1.1.45). Catalysed by carboxymethylenebutenolidase: B2K_29035.
* Urea-1-carboxylate <=> CO2. Urea-1-carboxylate + H2O <=> 2 CO2 + 2 Ammonia (R00005, EC 3.5.1.54). Catalysed by allophanate hydrolase: B2K_03795.
* D-Mannonate <=> 2-Dehydro-3-deoxy-D-gluconate. D-Mannonate <=> 2-Dehydro-3-deoxy-D-gluconate + H2O (R05606, EC 4.2.1.8). Catalysed by mannonate dehydratase: B2K_11980.
* 2,5-Dichloro-carboxymethylenebut-2-en-4-olide <=> 2,5-Dichloro-4-oxohex-2-enedioate. 2,5-Dichloro-carboxymethylenebut-2-en-4-olide + H2O <=> 2,5-Dichloro-4-oxohex-2-enedioate (R06835, EC 3.1.1.45). Catalysed by carboxymethylenebutenolidase: B2K_29035.
* 1-Hydroxymethylnaphthalene <=> 1-Naphthaldehyde. 1-Hydroxymethylnaphthalene + NAD+ <=> 1-Naphthaldehyde + NADH + H+ (R06917, EC 1.1.1.1). Catalysed by S-(hydroxymethyl)glutathione dehydrogenase / alcohol dehydrogenase: B2K_03685, B2K_24895, B2K_25720; acetaldehyde dehydrogenase / alcohol dehydrogenase: B2K_08885.
* (2-Naphthyl)methanol <=> 2-Naphthaldehyde. (2-Naphthyl)methanol + NAD+ <=> 2-Naphthaldehyde + NADH + H+ (R06927, EC 1.1.1.1). Catalysed by S-(hydroxymethyl)glutathione dehydrogenase / alcohol dehydrogenase: B2K_03685, B2K_24895, B2K_25720; acetaldehyde dehydrogenase / alcohol dehydrogenase: B2K_08885.
* 2-Phenylacetamide <=> Phenylacetic acid. 2-Phenylacetamide + H2O <=> Phenylacetic acid + Ammonia (R02540, EC 3.5.1.4). Catalysed by amidase: B2K_12500, B2K_18680, B2K_34005.
* beta-1,2,3,4,5,6-Hexachlorocyclohexane <=> beta-2,3,4,5,6-Pentachlorocyclohexanol. beta-1,2,3,4,5,6-Hexachlorocyclohexane + H2O <=> beta-2,3,4,5,6-Pentachlorocyclohexanol + Hydrochloric acid (R07669, EC 3.8.1.5). Catalysed by haloalkane dehalogenase: B2K_22145.
* beta-2,3,4,5,6-Pentachlorocyclohexanol <=> beta-2,3,5,6-Tetrachloro-1,4-cyclohexanediol. beta-2,3,4,5,6-Pentachlorocyclohexanol + H2O <=> beta-2,3,5,6-Tetrachloro-1,4-cyclohexanediol + Hydrochloric acid (R07670, EC 3.8.1.5). Catalysed by haloalkane dehalogenase: B2K_22145.
* Benzamide <=> Benzoate. Benzamide + H2O <=> Benzoate + Ammonia (R05590, EC 3.5.1.4). Catalysed by amidase: B2K_12500, B2K_18680, B2K_34005.
* 2,4-Diamino-6-nitrotoluene <=> 2,4-Diamino-6-hydroxylaminotoluene (R08034, EC 1.2.7.1). Catalysed by pyruvate ferredoxin oxidoreductase alpha subunit: B2K_17920; pyruvate ferredoxin oxidoreductase gamma subunit: B2K_17915.
* 5-Fluoromuconolactone <=> 2-Maleylacetate. 5-Fluoromuconolactone + H2O <=> 2-Maleylacetate + Hydrofluoric acid (R08120, EC 3.1.1.45). Catalysed by carboxymethylenebutenolidase: B2K_29035.
* 4-Fluoromuconolactone <=> 2-Maleylacetate. 4-Fluoromuconolactone + H2O <=> 2-Maleylacetate + Hydrofluoric acid (R08121, EC 3.1.1.45). Catalysed by carboxymethylenebutenolidase: B2K_29035.
* L-Fucono-1,5-lactone <=> L-Fuconate. L-Fucono-1,5-lactone + H2O <=> L-Fuconate (R10689, EC 3.1.1.120). Catalysed by L-fucono-1,5-lactonase: B2K_20140.
* 2,3,5-Trichlorodienelactone <=> 2,3,5-Trichloromaleylacetate. 2,3,5-Trichlorodienelactone + H2O <=> 2,3,5-Trichloromaleylacetate (R09136, EC 3.1.1.45). Catalysed by carboxymethylenebutenolidase: B2K_29035.
* 3-Chloro-2-methyldienelactone <=> 3-Chloro-2-methylmaleylacetate. 3-Chloro-2-methyldienelactone + H2O <=> 3-Chloro-2-methylmaleylacetate (R09220, EC 3.1.1.45). Catalysed by carboxymethylenebutenolidase: B2K_29035.
* 2-Chloro-5-methyl-cis-dienelactone <=> 2-Chloro-5-methylmaleylacetate. 2-Chloro-5-methyl-cis-dienelactone + H2O <=> 2-Chloro-5-methylmaleylacetate (R09222, EC 3.1.1.45). Catalysed by carboxymethylenebutenolidase: B2K_29035.
* 1D-chiro-Inositol <=> 1-Keto-D-chiro-inositol. 1D-chiro-Inositol + NAD+ <=> 1-Keto-D-chiro-inositol + NADH + H+ (R09951, EC 1.1.1.369). Catalysed by myo-inositol 2-dehydrogenase / D-chiro-inositol 1-dehydrogenase: B2K_29175.
* scyllo-Inositol <=> 2,4,6/3,5-Pentahydroxycyclohexanone. scyllo-Inositol + NADP+ <=> 2,4,6/3,5-Pentahydroxycyclohexanone + NADPH + H+ (R09954, EC 1.1.1.-). Catalysed by scyllo-inositol 2-dehydrogenase (NADP+): B2K_06890.
* Methanesulfonic acid <=> Sulfite. Methanesulfonic acid + Reduced FMN + Oxygen <=> FMN + Sulfite + H2O + Formaldehyde (R10206, EC 1.14.14.34, 1.14.14.5). Catalysed by FMN reductase: B2K_17070; alkanesulfonate monooxygenase: B2K_17080, B2K_39750.
* 3,24-Dioxocholest-4-en-26-oyl-CoA <=> 3-Oxochol-4-en-24-oyl-CoA. 3,24-Dioxocholest-4-en-26-oyl-CoA + CoA <=> 3-Oxochol-4-en-24-oyl-CoA + Propanoyl-CoA (R13467, EC 2.3.1.16). Catalysed by acetyl-CoA acyltransferase: B2K_28970.
* 3,22-Dioxochol-4-en-24-oyl-CoA <=> 3-Oxopregnene-20-carboxyl-CoA. 3,22-Dioxochol-4-en-24-oyl-CoA + CoA <=> 3-Oxopregnene-20-carboxyl-CoA + Acetyl-CoA (R13471, EC 2.3.1.16). Catalysed by acetyl-CoA acyltransferase: B2K_28970.
* 3-[(3aS,4S,5R,7aS)-5-Hydroxy-7a-methyl-1-oxooctahydro-1H-inden-4-yl]-3-oxopropanoyl-CoA <=> (3aS,4S,5R,7aS)-5-Hydroxy-7a-methyl-1-oxooctahydro-1H-indene-4-carboxyl-CoA + Acetyl-CoA. 3-[(3aS,4S,5R,7aS)-5-Hydroxy-7a-methyl-1-oxooctahydro-1H-inden-4-yl]-3-oxopropanoyl-CoA + CoA <=> (3aS,4S,5R,7aS)-5-Hydroxy-7a-methyl-1-oxooctahydro-1H-indene-4-carboxyl-CoA + Acetyl-CoA (R13479, EC 2.3.1.16). Catalysed by acetyl-CoA acyltransferase: B2K_28970.
* 9-Carboxy-6-methyl-3,7-dioxononanoyl-CoA <=> 7-Carboxy-4-methyl-5-oxoheptanoyl-CoA. 9-Carboxy-6-methyl-3,7-dioxononanoyl-CoA + CoA <=> 7-Carboxy-4-methyl-5-oxoheptanoyl-CoA + Acetyl-CoA (R13483, EC 2.3.1.16). Catalysed by acetyl-CoA acyltransferase: B2K_28970.
* Guanidine <=> Carboxyguanidine. ATP + Guanidine + HCO3- <=> ADP + Orthophosphate + Carboxyguanidine (R13626, EC 6.3.4.26). Catalysed by urea/guanidine carboxylase: B2K_38450.
* Carboxyguanidine <=> Urea-1-carboxylate. Carboxyguanidine + H2O <=> Urea-1-carboxylate + Ammonia (R13628, EC 3.5.1.140). Catalysed by carboxyguanidine deiminase: B2K_03775; carboxyguanidine deiminase: B2K_03780.

Other genes on the map:
* B2K_31420: 5-keto-4-deoxyuronate isomerase [K01815; EC 5.3.1.17]
* B2K_23645: fucose isomerase [K02431; EC 5.1.3.29]
* B2K_15285: ferredoxin [K04755]
* B2K_15295: ferredoxin [K04755]
* B2K_22565: alkanesulfonate monooxygenase [K17228; EC 1.14.14.35]
* B2K_38960: glucose dehydrogenase [K22969; EC 1.1.1.47]
* B2K_32330: cupin [K26933; EC 4.2.99.25]

Modules complete in this genome:
* Formaldehyde assimilation, ribulose monophosphate pathway (M00345)
* Pentose phosphate pathway (Pentose phosphate cycle) (M00004)
* Pentose phosphate pathway, oxidative phase, glucose-6P => ribulose-5P (M00006)
* Pentose phosphate pathway, non-oxidative phase, fructose-6P => ribose-5P (M00007)
* Assimilatory sulfate reduction, sulfate => H2S (M00176)
* Assimilatory nitrate reduction, nitrate => ammonia (M00531)
* Phosphate acetyltransferase-acetate kinase pathway, acetyl-CoA => acetate (M00579)
* Pentose phosphate pathway, archaea, fructose-6P => ribose-5P (M00580)
* CAM (Crassulacean acid metabolism), dark (M00168)
